Carnobacterium_maltaromaticum_A40_bc84__testmultiplegenomes.RAST.fbamodel (TheMEMOLab/SalmonMicrobialGenomeAtlas_SMGA): Glycerophospholipid metabolism
Organism: Carnobacterium maltaromaticum
7 reactions and 15 genes.
The model file names no subsystems; reactions are grouped by the subsystem or pathway that their identifiers have in BiGG, VMH, KEGG or MetaCyc, so a group may be only a fragment of its pathway.

1. sn-Glycero-3-phosphocholine glycerophosphohydrolase, EC 3.1.4.2, 3.1.4.46
   H2O + Glycerophosphocholine => H+ + Glycerol-3-phosphate + Choline  (cytosol_0)
   Genes: Carnobacterium_maltaromaticum_A40_bc84__testmultiplegenomes.RAST.CDS.1937 or Carnobacterium_maltaromaticum_A40_bc84__testmultiplegenomes.RAST.CDS.2335 or Carnobacterium_maltaromaticum_A40_bc84__testmultiplegenomes.RAST.CDS.789 or Carnobacterium_maltaromaticum_A40_bc84__testmultiplegenomes.RAST.CDS.3523 or Carnobacterium_maltaromaticum_A40_bc84__testmultiplegenomes.RAST.CDS.3522 or Carnobacterium_maltaromaticum_A40_bc84__testmultiplegenomes.RAST.CDS.2334

2. sn-Glycerol-3-phosphate:NADP+ 2-oxidoreductase, EC 1.1.1.94
   NADP + Glycerol-3-phosphate <=> NADPH + H+ + Glycerone-phosphate  (cytosol_0)
   Genes: Carnobacterium_maltaromaticum_A40_bc84__testmultiplegenomes.RAST.CDS.3009 or Carnobacterium_maltaromaticum_A40_bc84__testmultiplegenomes.RAST.CDS.3010

3. sn-Glycerol-3-phosphate:NAD+ 2-oxidoreductase, EC 1.1.1.8, 1.1.1.94
   NAD + Glycerol-3-phosphate <=> NADH + H+ + Glycerone-phosphate  (cytosol_0)
   Genes: Carnobacterium_maltaromaticum_A40_bc84__testmultiplegenomes.RAST.CDS.3010 or Carnobacterium_maltaromaticum_A40_bc84__testmultiplegenomes.RAST.CDS.3009

4. sn-Glycerol-3-phosphate:(acceptor) 2-oxidoreductase, EC 1.1.5.3, 1.1.99.5
   FAD + H+ + Glycerol-3-phosphate <=> Glycerone-phosphate + FADH2  (cytosol_0)
   Genes: Carnobacterium_maltaromaticum_A40_bc84__testmultiplegenomes.RAST.CDS.1229

5. sn-Glycerol-3-phosphate:oxygen 2-oxidoreductase, EC 1.1.3.21
   O2 + Glycerol-3-phosphate => H2O2 + Glycerone-phosphate  (cytosol_0)
   Genes: Carnobacterium_maltaromaticum_A40_bc84__testmultiplegenomes.RAST.CDS.75

6. sn-Glycero-3-phosphoethanolamine glycerophosphohydrolase, EC 3.1.4.2, 3.1.4.46
   H2O + Glycerophosphoethanolamine => H+ + Glycerol-3-phosphate + Aminoethanol  (cytosol_0)
   Genes: Carnobacterium_maltaromaticum_A40_bc84__testmultiplegenomes.RAST.CDS.3522 or Carnobacterium_maltaromaticum_A40_bc84__testmultiplegenomes.RAST.CDS.3523 or Carnobacterium_maltaromaticum_A40_bc84__testmultiplegenomes.RAST.CDS.789 or Carnobacterium_maltaromaticum_A40_bc84__testmultiplegenomes.RAST.CDS.2334 or Carnobacterium_maltaromaticum_A40_bc84__testmultiplegenomes.RAST.CDS.1937 or Carnobacterium_maltaromaticum_A40_bc84__testmultiplegenomes.RAST.CDS.2335

7. ethanolamine ammonia lyase acetaldehyde forming, EC 4.3.1.7
   Aminoethanol => NH3 + Acetaldehyde  (cytosol_0)
   Genes: (Carnobacterium_maltaromaticum_A40_bc84__testmultiplegenomes.RAST.CDS.523 or Carnobacterium_maltaromaticum_A40_bc84__testmultiplegenomes.RAST.CDS.524) or Carnobacterium_maltaromaticum_A40_bc84__testmultiplegenomes.RAST.CDS.522 or (Carnobacterium_maltaromaticum_A40_bc84__testmultiplegenomes.RAST.CDS.521 or Carnobacterium_maltaromaticum_A40_bc84__testmultiplegenomes.RAST.CDS.520)